One subsystem of iCHO3K_cho_generic (LewisLabUCSD/iCHO3K), a genome-scale metabolic model of an organism or community that the file does not name: 10 reactions and 45 genes.

1. cis-2-Methyl-5-isopropylhexa-2,5-dienoyl-CoA hydro-lyase (m), EC 4.2.1.17
   h2o + cis-2-methyl-5-isopropylhexa-2,5-dienoyl-coa ⇌ 3-hydroxy-2,6-dimethyl-5-methylene-heptanoyl-coa  (mitochondrion)
   Genes: (100757947 and 100758239) or 100774025 or 100754654

2. trans-2-Methyl-5-isopropylhexa-2,5-dienoyl-CoA hydro-lyase (m), EC 4.2.1.17
   h2o + trans-2-methyl-5-isopropylhexa-2,5-dienoyl-coa ⇌ 3-hydroxy-2,6-dimethyl-5-methylene-heptanoyl-coa  (mitochondrion)
   Genes: (100757947 and 100758239) or 100774025 or 100754654

3. cis-2-Methyl-5-isopropylhexa-2,5-dienoyl-CoA hydro-lyase (x), EC 4.2.1.17
   h2o + cis-2-methyl-5-isopropylhexa-2,5-dienoyl-coa ⇌ 3-hydroxy-2,6-dimethyl-5-methylene-heptanoyl-coa  (peroxisome)
   Genes: 100754698 or 100768055 or 103161104

4. trans-2-Methyl-5-isopropylhexa-2,5-dienoyl-CoA hydro-lyase (x), EC 4.2.1.17
   h2o + trans-2-methyl-5-isopropylhexa-2,5-dienoyl-coa ⇌ 3-hydroxy-2,6-dimethyl-5-methylene-heptanoyl-coa  (peroxisome)
   Genes: 100754698 or 100768055 or 103161104

5. cytochrome P450 2C9
   proton + o2 + nicotinamide adenine dinucleotide phosphate - reduced + limnen c → h2o + nicotinamide adenine dinucleotide phosphate + (-)-trans-carveol  (cytosol)
   Genes: (100754462 or 100754177 or 100753681) and 107976996

6. cytochrome P450 2C9, EC 1.14.13.49
   proton + o2 + nicotinamide adenine dinucleotide phosphate - reduced + limnen c → h2o + nicotinamide adenine dinucleotide phosphate + perillyl alcohol  (cytosol)
   Genes: (100754462 or 100754177 or 100753681) and 107976996

7. GapFill-R03945
   nicotinamide adenine dinucleotide + perillyl alcohol ⇌ proton + nicotinamide adenine dinucleotide - reduced + perillyl aldehyde  (cytosol)
   Genes: 100766524 or 100750508 or 100766524 or 100754462 or 100765891 or 100765057 or 100769024 or 100759241 or 100751269 or 100755851 or 100769255 or 100761779 or 100766524 or 100766524 or 100772193 or 100766854 or 100763166 or 100771787 or 100772358 or 100774146

8. Perillyl aldehyde:NAD+ oxidoreductase, EC 1.2.1.3
   h2o + nicotinamide adenine dinucleotide + perillyl aldehyde → 2 proton + nicotinamide adenine dinucleotide - reduced + perillate  (cytosol)
   Genes: 100768227 or 100755596 or 100761706 or 100768654 or 100757658 or 100757371 or 100768367 or 100756509 or 100758951 or 100763332 or 100772304 or 100756470 or 100751303

9. cytochrome P450 2C9
   proton + o2 + nicotinamide adenine dinucleotide phosphate - reduced + (+)-alpha-pinene → h2o + nicotinamide adenine dinucleotide phosphate + alpha-pinene-oxide  (cytosol)
   Genes: (100754462 or 100754177 or 100753681) and 107976996

10. Perillyl aldehyde:NAD+ oxidoreductase (m), EC 1.2.1.3
   h2o + nicotinamide adenine dinucleotide + perillyl aldehyde → 2 proton + nicotinamide adenine dinucleotide - reduced + perillate  (mitochondrion)
   Genes: 100765516 or 100772225 or 100764994 or 100764462 or 100754996

Subsystem: LIMONENE AND PINENE DEGRADATION